Cardiolipin Biosynthesis CL(a-13:0/i-21:0/a-17:0/i-15:0)[rac] (SMP0481637)

Organism: Homo sapiens
Category: Metabolite Pathway / Metabolic

Reactions among these elements:
1. Dihydroxyacetone phosphate + NADH => Glycerol 3-phosphate + NAD; enzyme: Glycerol-3-phosphate dehydrogenase [NAD(+)], cytoplasmic (GPD1)
2. Anteisotridecanoyl-CoA + Glycerol 3-phosphate => Coenzyme A + LysoPA(a-13:0/0:0); enzyme: Glycerol-3-phosphate acyltransferase (GPAM)
3. LysoPA(a-13:0/0:0) + Isoheneicosanoyl-CoA => PA(a-13:0/i-21:0) + Coenzyme A; enzyme: 1-Acyl-sn-glycerol-3-phosphate acyltransferase epsilon (AGPAT5)
4. Cytidine triphosphate + PA(a-13:0/i-21:0) => Pyrophosphate + CDP-DG(a-13:0/i-21:0); enzyme: Phosphatidate cytidylyltransferase 2 (CDS2)
5. CDP-DG(a-13:0/i-21:0) + Glycerol 3-phosphate => PGP(a-13:0/i-21:0) + Cytidine monophosphate; enzyme: CDP-diacylglycerol--glycerol-3-phosphate 3-phosphatidyltransferase, mitochondrial (PGS1)

Proteins:
Glycerol-3-phosphate dehydrogenase [NAD(+)], cytoplasmic (GPD1, P21695); 1-Acyl-sn-glycerol-3-phosphate acyltransferase epsilon (AGPAT5, Q9NUQ2); Phosphatidate cytidylyltransferase 2 (CDS2, O95674); CDP-diacylglycerol--glycerol-3-phosphate 3-phosphatidyltransferase, mitochondrial (PGS1, Q32NB8); Phosphatidylglycerophosphatase and protein-tyrosine phosphatase 1 (PTPMT1, Q8WUK0); Cardiolipin synthase (CRLS1, Q9UJA2); Glycerol-3-phosphate acyltransferase

Genes in the diagram:
GPAM

Metabolites:
Anteisotridecanoyl-CoA; CDP-DG(a-13:0/i-21:0); CDP-DG(a-17:0/i-15:0); Coenzyme A; Cytidine monophosphate; Cytidine triphosphate; Dihydroxyacetone phosphate; Glycerol 3-phosphate; Hydrogen Ion; Isoheneicosanoyl-CoA; LysoPA(a-13:0/0:0); NAD; NADH; PA(a-13:0/i-21:0); PG(16:0/16:0); PGP(a-13:0/i-21:0); Phosphate; Pyrophosphate; Water

Summary:
Cardiolipin (CL) is an important component of the inner mitochondrial membrane where it constitutes about 20% of the total lipid composition. It is essential for the optimal function of numerous enzymes that are involved in mitochondrial energy metabolism (Wikipedia). Cardiolipin biosynthesis occurs mainly in the mitochondria, but there also exists an alternative synthesis route for CDP-diacylglycerol that takes place in the endoplasmic reticulum. This second route may supplement this pathway. All membrane-localized enzymes are coloured dark green in the image. First, dihydroxyacetone phosphate (or glycerone phosphate) from glycolysis is used by the cytosolic enzyme glycerol-3-phosphate dehydrogenase [NAD(+)] to synthesize sn-glycerol 3-phosphate. Second, the mitochondrial outer membrane enzyme glycerol-3-phosphate acyltransferase esterifies an acyl-group to the sn-1 position of sn-glycerol 3-phosphate to form 1-acyl-sn-glycerol 3-phosphate (lysophosphatidic acid or LPA). Third, the enzyme 1-acyl-sn-glycerol-3-phosphate acyltransferase converts LPA into phosphatidic acid (PA or 1,2-diacyl-sn-glycerol 3-phosphate) by esterifying an acyl-group to the sn-2 position of the glycerol backbone. PA is then transferred to the inner mitochondrial membrane to continue cardiolipin synthesis. Fourth, magnesium-dependent phosphatidate cytidylyltransferase catalyzes the conversion of PA into CDP-diacylglycerol. Fifth, CDP-diacylglycerol--glycerol-3-phosphate 3-phosphatidyltransferase synthesizes phosphatidylglycerophosphate (PGP). Sixth, phosphatidylglycerophosphatase and protein-tyrosine phosphatase dephosphorylates PGP to form phosphatidylglycerol (PG). Last, cardiolipin synthase catalyzes the synthesis of cardiolipin by transferring a phosphatidyl group from a second CDP-diacylglycerol to PG. It requires a divalent metal cation cofactor.

References:
PMID 16678169, PMID 21173190, PMID 22409430, PMID 18238778, PMID 24549054, PMID 7772607, PMID 14702039, PMID 17974005